EMBL GEMs Sphingomonas paucimobilis NBRC 13935: Lipids
Organism: Sphingomonas paucimobilis NBRC 13935
5 reactions and 2 genes.
The model file names no subsystems; reactions are grouped by the subsystem or pathway that their identifiers have in BiGG, VMH, KEGG or MetaCyc, so a group may be only a fragment of its pathway.

reaction | equation | compartment | EC | gene rule | PMID
Acetyl CoA C acyltransferase  decanoyl CoA | Acetyl-CoA + Decanoyl CoA <-> 3-Oxododecanoyl-CoA + CoA | cytosol | 2.3.1.16 | I6G65_RS03465 | -
Acetyl CoA C acyltransferase  dodecanoyl CoA | Acetyl-CoA + Dodecanoyl CoA n C120CoA <-> 3-Oxotetradecanoyl-CoA + CoA | cytosol | - | I6G65_RS03465 | -
Acyl CoA dehydrogenase  2 methylbutnoyl CoA | O2 + 2 2-Methylbutanoyl-CoA -> 2 H2O + 2 Trans-2-Methylbut-2-enoyl-CoA | cytosol | 1.3.99.2 | - | -
Acyl CoA dehydrogenase  decanoyl CoA | NAD+ + Decanoyl CoA <-> Trans-Dec-2-enoyl-CoA + H+ + NADH | cytosol | 1.1.1, 1.3.99.3 | I6G65_RS07070 | -
Acyl CoA dehydrogenase  dodecanoyl CoA | NAD+ + Dodecanoyl CoA n C120CoA <-> H+ + NADH + Trans Dodec 2 enoyl CoA | cytosol | - | I6G65_RS07070 | -